Bacteroides_36 (cgj-tang/MAMBO_MCMC_run): Lysine biosynthesis
Organism: an organism or community that the file does not name
8 reactions and 9 genes.
The model file names no subsystems; reactions are grouped by the subsystem or pathway that their identifiers have in BiGG, VMH, KEGG or MetaCyc, so a group may be only a fragment of its pathway.

- LL-2,6-Diaminopimelate <=> meso-2,6-Diaminopimelate in the cytosol_0. LL-2,6-Diaminoheptanedioate 2-epimerase (EC 5.1.1.7), encoded by kb|g.1754.peg.1818.
- H2O + NADP + meso-2,6-Diaminopimelate <=> NADPH + NH3 + H+ + L-2-Amino-6-oxopimelate in the cytosol_0. meso-2,6-diaminoheptanedioate:NADP+ oxidoreductase (deaminating) (EC 1.4.1.16), encoded by kb|g.1754.peg.2650.
- L-2-Amino-6-oxopimelate => H2O + H+ + tetrahydrodipicolinate in the cytosol_0. rxn03012 (EC 3.5.99.-), encoded by unknown gene.
- NADP + tetrahydrodipicolinate <=> NADPH + H+ + Dihydrodipicolinate in the cytosol_0. 2,3,4,5-Tetrahydrodipicolinate:NADP+ oxidoreductase (EC 1.3.1.26), encoded by kb|g.1754.peg.3494.
- ATP + meso-2,6-Diaminopimelate + UDP-N-acetylmuramoyl-L-alanyl-D-glutamate => ADP + Phosphate + H+ + UDP-N-acetylmuramoyl-L-alanyl-D-gamma-glutamyl-meso-2-6-diaminopimelate in the cytosol_0. UDP-N-acetylmuramoyl-L-alanyl-D-glutamate:meso-2,6- (EC 6.3.2.13), encoded by kb|g.1754.peg.235.
- ATP + Ala-Ala + UDP-N-acetylmuramoyl-L-alanyl-D-gamma-glutamyl-meso-2-6-diaminopimelate => ADP + Phosphate + H+ + UDP-N-acetylmuramoyl-L-alanyl-D-glutamyl-6-carboxy-L-lysyl-D-alanyl- D-alanine in the cytosol_0. UDP-N-acetylmuramoyl-L-alanyl-D-glutamyl-meso-2,6- (EC 6.3.2.10, 6.3.2.15), encoded by (kb|g.1754.peg.744) or (kb|g.1754.peg.788).
- H+ + meso-2,6-Diaminopimelate <=> CO2 + L-Lysine in the cytosol_0. meso-2,6-Diaminoheptanedioate carboxy-lyase (EC 4.1.1.20), encoded by kb|g.1754.peg.1062.
- 2-Oxoglutarate + LL-2,6-Diaminopimelate => H2O + L-Glutamate + H+ + tetrahydrodipicolinate in the cytosol_0. LL-2,6-diaminoheptanedioate:2-oxoglutarate aminotransferase (EC 2.6.1.83), encoded by (kb|g.1754.peg.1858) or (kb|g.1754.peg.1298).